De Novo Triacylglycerol Biosynthesis TG(18:1(9Z)/18:2(9Z,12Z)/20:2(11Z,14Z)) (SMP0090426, PW091446)

Organism: Rattus norvegicus
Category: Metabolic

Steps
1. NADH + Dihydroxyacetone phosphate + Hydrogen Ion => NAD + Glycerol 3-phosphate; enzyme: Glycerol-3-phosphate dehydrogenase [NAD(+)], cytoplasmic (Gpd1l)
2. Oleoyl-CoA + Glycerol 3-phosphate => Coenzyme A + LPA(18:1(9Z)/0:0); enzyme: Glycerol-3-phosphate acyltransferase 2, mitochondrial (Gpat2)
3. Transport: LPA(18:1(9Z)/0:0) [Mitochondrial Outer Membrane] => LPA(18:1(9Z)/0:0) [Endoplasmic Reticulum Membrane]
4. Linoleoyl-CoA + LPA(18:1(9Z)/0:0) => Coenzyme A + PA(18:1(9Z)/18:2(9Z,12Z)); enzyme: 1-acylglycerol-3-phosphate O-acyltransferase 1
5. Water + PA(18:1(9Z)/18:2(9Z,12Z)) => DG(18:1(9Z)/18:2(9Z,12Z)/0:0) + Phosphate; enzyme: Lipin 2
6. DG(18:1(9Z)/18:2(9Z,12Z)/0:0) + Eicosadienoyl-CoA => Coenzyme A + TG(18:1(9Z)/18:2(9Z,12Z)/20:2(11Z,14Z)); enzyme: Diacylglycerol O-acyltransferase (Dgat1)

Linked pathways
Glycolysis via Dihydroxyacetone phosphate

Proteins
Glycerol-3-phosphate dehydrogenase [NAD(+)] (Gpd1l, D3ZAP9); Glycerol-3-phosphate acyltransferase 2, mitochondrial (Gpat2, D3ZI76); 1-acylglycerol-3-phosphate O-acyltransferase 1; Lipin 2; Diacylglycerol O-acyltransferase 1 (Dgat1, Q9ERM3)

Metabolites
Coenzyme A; DG(18:1(9Z)/18:2(9Z,12Z)/0:0); Dihydroxyacetone phosphate; Eicosadienoyl-CoA; Glycerol 3-phosphate; Hydrogen Ion; LPA(18:1(9Z)/0:0); Linoleoyl-CoA; NAD; NADH; Oleoyl-CoA; PA(18:1(9Z)/18:2(9Z,12Z)); Phosphate; TG(18:1(9Z)/18:2(9Z,12Z)/20:2(11Z,14Z)); Water

Summary
A triglyceride (TG, triacylglycerol, TAG, or triacylglyceride) is an ester derived from glycerol and three fatty acids. Triglycerides are the main constituents of body fat in humans and other animals, as well as vegetable fat. They are also present in the blood to enable the bidirectional transference of adipose fat and blood glucose from the liver, and are a major component of human skin oils (Wikipedia). De novo biosynthesis of triglycerides is also known as the phosphatidic acid pathway, and it is mainly associated with the liver and adipose tissue. All membrane-localized enzymes are coloured dark green in the image. First, dihydroxyacetone phosphate (or glycerone phosphate) from glycolysis is used by the cytosolic enzyme glycerol-3-phosphate dehydrogenase [NAD(+)] to synthesize sn-glycerol 3-phosphate. Second, the mitochondrial outer membrane enzyme glycerol-3-phosphate acyltransferase esterifies an acyl-group to the sn-1 position of sn-glycerol 3-phosphate to form 1-acyl-sn-glycerol 3-phosphate (lysophosphatidic acid or LPA). The next three steps are localized to the endoplasmic reticulum membrane. The enzyme 1-acyl-sn-glycerol-3-phosphate acyltransferase converts LPA into phosphatidic acid (1,2-diacyl-sn-glycerol 3-phosphate) by esterifying an acyl-group to the sn-2 position of the glycerol backbone. Next, magnesium-dependent phosphatidate phosphatase catalyzes the conversion of phosphatidic acid into diacylglycerol. Last, the enzyme diacylglycerol O-acyltransferase synthesizes triacylglycerol from diacylglycerol and a fatty acyl-CoA.